Cardiolipin Biosynthesis CL(14:0/20:4(5Z,8Z,11Z,14Z)/14:0/18:0) (SMP0202049, PW203742)

Organism: Homo sapiens
Category: Metabolic

Summary:
Cardiolipin (CL) is an important component of the inner mitochondrial membrane where it constitutes about 20% of the total lipid composition. It is essential for the optimal function of numerous enzymes that are involved in mitochondrial energy metabolism (Wikipedia). Cardiolipin biosynthesis occurs mainly in the mitochondria, but there also exists an alternative synthesis route for CDP-diacylglycerol that takes place in the endoplasmic reticulum. This second route may supplement this pathway. All membrane-localized enzymes are coloured dark green in the image. First, dihydroxyacetone phosphate (or glycerone phosphate) from glycolysis is used by the cytosolic enzyme glycerol-3-phosphate dehydrogenase [NAD(+)] to synthesize sn-glycerol 3-phosphate. Second, the mitochondrial outer membrane enzyme glycerol-3-phosphate acyltransferase esterifies an acyl-group to the sn-1 position of sn-glycerol 3-phosphate to form 1-acyl-sn-glycerol 3-phosphate (lysophosphatidic acid or LPA). Third, the enzyme 1-acyl-sn-glycerol-3-phosphate acyltransferase converts LPA into phosphatidic acid (PA or 1,2-diacyl-sn-glycerol 3-phosphate) by esterifying an acyl-group to the sn-2 position of the glycerol backbone. PA is then transferred to the inner mitochondrial membrane to continue cardiolipin synthesis. Fourth, magnesium-dependent phosphatidate cytidylyltransferase catalyzes the conversion of PA into CDP-diacylglycerol. Fifth, CDP-diacylglycerol--glycerol-3-phosphate 3-phosphatidyltransferase synthesizes phosphatidylglycerophosphate (PGP). Sixth, phosphatidylglycerophosphatase and protein-tyrosine phosphatase dephosphorylates PGP to form phosphatidylglycerol (PG). Last, cardiolipin synthase catalyzes the synthesis of cardiolipin by transferring a phosphatidyl group from a second CDP-diacylglycerol to PG. It requires a divalent metal cation cofactor.

Proteins:
Glycerol-3-phosphate dehydrogenase [NAD(+)], cytoplasmic (GPD1, P21695); 1-Acyl-sn-glycerol-3-phosphate acyltransferase epsilon (AGPAT5, Q9NUQ2); Phosphatidate cytidylyltransferase 2 (CDS2, O95674); CDP-diacylglycerol--glycerol-3-phosphate 3-phosphatidyltransferase, mitochondrial (PGS1, Q32NB8); Phosphatidylglycerophosphatase and protein-tyrosine phosphatase 1 (PTPMT1, Q8WUK0); Cardiolipin synthase (CRLS1, Q9UJA2); Glycerol-3-phosphate acyltransferase

Genes in the diagram:
GPAM

Metabolites:
Arachidonyl-CoA; CDP-DG(14:0/18:0); CDP-DG(14:0/20:4(5Z,8Z,11Z,14Z)); Coenzyme A; Cytidine monophosphate; Cytidine triphosphate; Dihydroxyacetone phosphate; Glycerol 3-phosphate; Hydrogen Ion; LysoPA(14:0/0:0); NAD; NADH; PA(14:0/20:4(5Z,8Z,11Z,14Z)); PG(16:0/16:0); PGP(14:0/20:4(5Z,8Z,11Z,14Z)); Phosphate; Pyrophosphate; Tetradecanoyl-CoA ; Water

Reactions among these elements:
1. Dihydroxyacetone phosphate + NADH => Glycerol 3-phosphate + NAD; enzyme: Glycerol-3-phosphate dehydrogenase [NAD(+)], cytoplasmic (GPD1)
2. CDP-DG(14:0/20:4(5Z,8Z,11Z,14Z)) + Glycerol 3-phosphate => PGP(14:0/20:4(5Z,8Z,11Z,14Z)) + Cytidine monophosphate; enzyme: CDP-diacylglycerol--glycerol-3-phosphate 3-phosphatidyltransferase, mitochondrial
3. Tetradecanoyl-CoA  + Glycerol 3-phosphate => Coenzyme A + LysoPA(14:0/0:0); enzyme: Glycerol-3-phosphate acyltransferase (GPAM), glycerol-3-phosphate acyltransferase
4. LysoPA(14:0/0:0) + Arachidonyl-CoA => Coenzyme A + PA(14:0/20:4(5Z,8Z,11Z,14Z)); enzyme: 1-Acyl-sn-glycerol-3-phosphate acyltransferase epsilon

References:
PMID 16678169, PMID 21173190, PMID 22409430, PMID 18238778, PMID 24549054, PMID 7772607, PMID 14702039, PMID 17974005